CLasFL17_M13 (cristalzucsd/Liberibacter): Purine and Pyrimidine Biosynthesis
Organism: an organism or community that the file does not name
5 reactions and 5 genes.

1. Phosphoribosylaminoimidazole carboxylase (mutase rxn), EC 5.4.99.18
   5-amino-1-(5-phospho-D-ribosyl)imidazole-4-carboxylate <-> 5-phosphoribosyl-5-carboxyaminoimidazole  (unknownCompartment1)
   Genes: VBICanLib130745_0040

2. Dihydoorotic acid dehydrogenase (quinone8)
   Ubiquinone-8 + (S)-Dihydroorotate -> Ubiquinol-8 + Orotate  (unknownCompartment1)
   Genes: VBICanLib130745_0171

3. Dihydroorotic acid (menaquinone-8)
   (S)-Dihydroorotate + Menaquinone 8 -> Orotate + Menaquinol 8  (unknownCompartment1)
   Genes: VBICanLib130745_0347

4. GMP synthase, EC 6.3.5.2
   ATP + Ammonium + Xanthosine 5'-phosphate -> 2 H+ + AMP + Diphosphate + GMP  (unknownCompartment1)
   Genes: VBICanLib130745_0325

5. GMP reductase, EC 1.7.1.7
   NADPH + 2 H+ + GMP -> NADP+ + Ammonium + IMP  (unknownCompartment1)
   Genes: VBICanLib130745_0817

Genes: VBICanLib130745_0040, VBICanLib130745_0171, VBICanLib130745_0347, VBICanLib130745_0817, VBICanLib130745_0325